Cardiolipin Biosynthesis CL(i-12:0/i-22:0/i-16:0/i-22:0) (SMP0054489, PW055397)

Organism: Homo sapiens
Category: Disease

Steps
1. NADH + Dihydroxyacetone phosphate + Hydrogen Ion => NAD + Glycerol 3-phosphate; enzyme: Glycerol-3-phosphate dehydrogenase [NAD(+)], cytoplasmic (GPD1)
2. Isododecanoyl-CoA + Glycerol 3-phosphate => Coenzyme A + LPA(i-12:0/0:0); enzyme: Glycerol-3-phosphate acyltransferase 1, mitochondrial (GPAM)
3. LPA(i-12:0/0:0) + Isodocosanoyl-CoA => Coenzyme A + PA(i-12:0/i-22:0); enzyme: 1-acyl-sn-glycerol-3-phosphate acyltransferase epsilon (AGPAT5)
4. PA(i-12:0/i-22:0) + Cytidine triphosphate => CDP-DG(i-12:0/i-22:0) + Pyrophosphate; enzyme: Phosphatidate cytidylyltransferase 2 (CDS2); EC 2.7.7.41
5. CDP-DG(i-12:0/i-22:0) + Glycerol 3-phosphate => Cytidine monophosphate + PGP(i-12:0/i-22:0); enzyme: CDP-diacylglycerol--glycerol-3-phosphate 3-phosphatidyltransferase, mitochondrial (PGS1); EC 2.7.8.5
6. Water + PGP(i-12:0/i-22:0) => PG(i-12:0/i-22:0) + Phosphate; enzyme: Phosphatidylglycerophosphatase and protein-tyrosine phosphatase 1 (PTPMT1)
7. CDP-DG(i-16:0/i-22:0) + PG(i-12:0/i-22:0) => Cytidine monophosphate + CL(i-12:0/i-22:0/i-16:0/i-22:0); enzyme: Cardiolipin synthase (CRLS1)

Linked pathways
Glycolysis via Dihydroxyacetone phosphate

Proteins
Phosphatidate cytidylyltransferase 2 (CDS2, O95674); Cardiolipin synthase (CRLS1, Q9UJA2); CDP-diacylglycerol--glycerol-3-phosphate 3-phosphatidyltransferase, mitochondrial (PGS1, Q32NB8); Glycerol-3-phosphate acyltransferase 1, mitochondrial (GPAM, Q9HCL2); Glycerol-3-phosphate dehydrogenase [NAD(+)], cytoplasmic (GPD1, P21695); Phosphatidylglycerophosphatase and protein-tyrosine phosphatase 1 (PTPMT1, Q8WUK0); 1-acyl-sn-glycerol-3-phosphate acyltransferase epsilon (AGPAT5, Q9NUQ2)

Metabolites
CDP-DG(i-12:0/i-22:0); CDP-DG(i-16:0/i-22:0); CL(i-12:0/i-22:0/i-16:0/i-22:0); Coenzyme A; Cytidine monophosphate; Cytidine triphosphate; Dihydroxyacetone phosphate; Glycerol 3-phosphate; Hydrogen Ion; Isodocosanoyl-CoA; Isododecanoyl-CoA; LPA(i-12:0/0:0); NAD; NADH; PA(i-12:0/i-22:0); PG(i-12:0/i-22:0); PGP(i-12:0/i-22:0); Phosphate; Pyrophosphate; Water

Description
Cardiolipin (CL) is an important component of the inner mitochondrial membrane where it constitutes about 20% of the total lipid composition. It is essential for the optimal function of numerous enzymes that are involved in mitochondrial energy metabolism. (Wikipedia) Cardiolipin biosynthesis occurs mainly in the mitochondria, but there also exists an alternative synthesis route for CDP-diacylglycerol that takes place in the endoplasmic reticulum. This second route may supplement this pathway. All membrane-localized enzymes are coloured dark green in the image. First, dihydroxyacetone phosphate (or glycerone phosphate) from glycolysis is used by the cytosolic enzyme glycerol-3-phosphate dehydrogenase [NAD(+)] to synthesize sn-glycerol 3-phosphate. Second, the mitochondrial outer membrane enzyme glycerol-3-phosphate acyltransferase esterifies an acyl-group to the sn-1 position of sn-glycerol 3-phosphate to form 1-acyl-sn-glycerol 3-phosphate (lysophosphatidic acid or LPA). Third, the enzyme 1-acyl-sn-glycerol-3-phosphate acyltransferase converts LPA into phosphatidic acid (PA or 1,2-diacyl-sn-glycerol 3-phosphate) by esterifying an acyl-group to the sn-2 position of the glycerol backbone. PA is then transferred to the inner mitochondrial membrane to continue cardiolipin synthesis. Fourth, magnesium-dependent phosphatidate cytidylyltransferase catalyzes the conversion of PA into CDP-diacylglycerol. Fifth, CDP-diacylglycerol--glycerol-3-phosphate 3-phosphatidyltransferase synthesizes phosphatidylglycerophosphate (PGP). Sixth, phosphatidylglycerophosphatase and protein-tyrosine phosphatase dephosphorylates PGP to form phosphatidylglycerol (PG). Last, cardiolipin synthase catalyzes the synthesis of cardiolipin by transferring a phosphatidyl group from a second CDP-diacylglycerol to PG. It requires a divalent metal cation cofactor. Newly synthesized cardiolipins undergo remodeling, a process carried out by the enzyme tafazzin. A mutated tafazzin gene disrupts this post-synthetic remodeling and causes Barth syndrome (BTHS), an X-linked human disease (PMID: 16973164). BTHS patients seem to lack acyl specificity and consequently, many potential cardiolipin species can exist (PMID: 16226238).

References
PMID 16678169, PMID 21173190, PMID 22409430, PMID 18238778, PMID 16460752, PMID 24549054, PMID 7772607, PMID 14702039, PMID 17974005